Pyrimidine metabolism in Bacteroides nordii
Subsystem of 291645.0 (lanl/friendlyNets), a genome-scale metabolic model of Bacteroides nordii. It holds 57 reactions and 33 genes.
The model file names no subsystems; reactions are grouped by the subsystem or pathway that their identifiers have in BiGG, VMH, KEGG or MetaCyc, so a group may be only a fragment of its pathway.

reaction | equation | compartment | EC | gene rule | PMID
rxn00364_c0: ATP:CMP phosphotransferase | ATP + CMP + H+ <-> ADP + CDP | cytosol | 2.7.4.14, 2.7.4.25 | WP_195349757.1 or WP_195661017.1 or cmk | -
rxn00409_c0: ATP:CDP phosphotransferase | ATP + CDP <-> ADP + CTP | cytosol | 2.7.4.6 | WP_002562584.1 | -
rxn05235_c0: 2'-Deoxyuridine 5'-triphosphate:oxydized-thioredoxin 2'-oxidoreductase | trdrd + CTP -> trdox + H2O + dCTP | cytosol | 1.17.4.2 | K8P02_RS13355 | -
rxn01673_c0: ATP:dCDP phosphotransferase | dCDP + ATP <-> dCTP + ADP | cytosol | 2.7.4.6 | WP_002562584.1 | -
rxn01705_c0: dCTP:cytidine 5'-phosphotransferase | Cytidine + dCTP <-> CMP + H+ + dCDP | cytosol | 2.7.1.48 | udk or K8P02_RS16840 | -
rxn01219_c0: ATP:dCMP phosphotransferase | dCMP + ATP + H+ <-> ADP + dCDP | cytosol | 2.7.4.14, 2.7.4.25 | WP_195349757.1 or WP_195661017.1 or cmk | -
rxn01674_c0: dCTP:uridine 5'-phosphotransferase | Uridine + dCTP <-> H+ + UMP + dCDP | cytosol | 2.7.1.48 | udk or K8P02_RS16840 | -
rxn01129_c0: dATP:uridine 5'-phosphotransferase | dATP + Uridine <-> dADP + H+ + UMP | cytosol | 2.7.1.48 | udk or K8P02_RS16840 | -
rxn00708_c0: Uridine 5'-monophosphate phosphohydrolase | H2O + UMP -> Phosphate + Uridine | cytosol | 3.1.3.5 | WP_044166381.1 or WP_002559118.1 or WP_195571902.1 or surE | -
rxn01516_c0: dTTP:uridine 5'-phosphotransferase | Uridine + TTP -> H+ + UMP + dTDP | cytosol | 2.7.1.48 | udk or K8P02_RS16840 | -
rxn01370_c0: dGTP:uridine 5'-phosphotransferase | dGTP + Uridine <-> H+ + UMP + dGDP | cytosol | 2.7.1.48 | udk or K8P02_RS16840 | -
rxn00119_c0: ATP:UMP phosphotransferase | ATP + H+ + UMP <-> ADP + UDP | cytosol | 2.7.4.14, 2.7.4.22, 2.7.4.4 | WP_002559227.1 | -
rxn01679_c0: dUTP:uridine 5'-phosphotransferase | Uridine + dUTP <-> H+ + UMP + dUDP | cytosol | 2.7.1.48 | udk or K8P02_RS16840 | -
rxn00715_c0: ITP:uridine 5'-phosphotransferase | ITP + Uridine <-> H+ + IDP + UMP | cytosol | 2.7.1.48 | udk | -
rxn00707_c0: ITP:cytidine 5'-phosphotransferase | ITP + Cytidine <-> IDP + CMP + H+ | cytosol | 2.7.1.48 | udk | -
rxn01706_c0: dUTP:cytidine 5'-phosphotransferase | dUTP + Cytidine <-> dUDP + CMP + H+ | cytosol | 2.7.1.48 | udk or K8P02_RS16840 | -
rxn01678_c0: ATP:dUDP phosphotransferase | ATP + dUDP <-> ADP + dUTP | cytosol | 2.7.4.6 | WP_002562584.1 | -
rxn01519_c0: dUTP nucleotidohydrolase | H2O + dUTP -> PPi + 2 H+ + dUMP | cytosol | 3.6.1.19, 3.6.1.23 | WP_195661258.1 | -
rxn01521_c0: 2'-Deoxyuridine 5'-monophosphate phosphohydrolase | H2O + dUMP -> Phosphate + Deoxyuridine | cytosol | 3.1.3.5 | WP_044166381.1 or WP_002559118.1 or WP_195571902.1 or surE or surE | -
rxn01518_c0: ATP:deoxyuridine 5'-phosphotransferase | ATP + Deoxyuridine -> ADP + H+ + dUMP | cytosol | 2.7.1.21 | K8P02_RS21735 | -
rxn01520_c0: 5,10-Methylenetetrahydrofolate:dUMP C-methyltransferase | 5-10-Methylenetetrahydrofolate + dUMP -> dTMP + Dihydrofolate | cytosol | 2.1.1.45 | WP_122200905.1 | -
rxn01145_c0: Thymidylate 5'-phosphohydrolase | dTMP + H2O -> Phosphate + Thymidine | cytosol | 3.1.3.35, 3.1.3.5 | WP_044166381.1 or WP_002559118.1 or WP_195571902.1 or surE | -
rxn01143_c0: ATP:thymidine 5'-phosphotransferase | ATP + Thymidine -> ADP + H+ + dTMP | cytosol | 2.7.1.21 | K8P02_RS21735 | -
rxn01513_c0: ATP:dTMP phosphotransferase | ATP + H+ + dTMP -> ADP + dTDP | cytosol | 2.7.4.12, 2.7.4.13, 2.7.4.9 | - | -
rxn01512_c0: ATP:dTDP phosphotransferase | ATP + dTDP <-> ADP + TTP | cytosol | 2.7.4.6 | WP_002562584.1 | -
rxn01515_c0: dTTP:cytidine 5'-phosphotransferase | TTP + Cytidine -> CMP + H+ + dTDP | cytosol | 2.7.1.48 | udk or K8P02_RS16840 | -
rxn01799_c0: deoxyuridine:orthophosphate 2-deoxy-D-ribosyltransferase | Phosphate + Deoxyuridine <-> Uracil + deoxyribose-1-phosphate | cytosol | 2.4.2.1, 2.4.2.23, 2.4.2.3 | K8P02_RS14170 or K8P02_RS03080 | -
rxn00711_c0: UMP:diphosphate phospho-alpha-D-ribosyltransferase | Uracil + PRPP -> PPi + H+ + UMP | cytosol | 2.4.2.9 | WP_002558236.1 | -
rxn01510_c0: dGTP:cytidine 5'-phosphotransferase | dGTP + Cytidine <-> CMP + H+ + dGDP | cytosol | 2.7.1.48 | udk or K8P02_RS16840 | -
rxn00712_c0: UTP:uridine 5'-phosphotransferase | UTP + Uridine -> UDP + H+ + UMP | cytosol | 2.7.1.48 | udk or K8P02_RS16840 | -
rxn00713_c0: GTP:uridine 5'-phosphotransferase | GTP + Uridine -> GDP + H+ + UMP | cytosol | 2.7.1.48 | udk | -
rxn00709_c0: ATP:uridine 5'-phosphotransferase | ATP + Uridine -> ADP + H+ + UMP | cytosol | 2.7.1.48 | udk | -
rxn01128_c0: dATP:cytidine 5'-phosphotransferase | dATP + Cytidine <-> CMP + H+ + dADP | cytosol | 2.7.1.48 | udk or K8P02_RS16840 | -
rxn05289_c0: NADPH:oxidized-thioredoxin oxidoreductase | NADPH + H+ + trdox <-> NADP + trdrd | cytosol | 1.6.4.5, 1.8.1.9 | trxB | -
rxn05236_c0: 2'-Deoxyuridine 5'-triphosphate:oxydized-thioredoxin 2'-oxidoreductase | UTP + trdrd -> H2O + dUTP + trdox | cytosol | 1.17.4.2 | K8P02_RS13355 | -
rxn00367_c0: CTP diphosphohydrolase (diphosphate-forming) | H2O + CTP -> PPi + CMP + 2 H+ | cytosol | 3.6.1.-, 3.6.1.65, 3.6.1.8 | WP_002559574.1 | -
rxn00107_c0: ATP:2'-deoxy-5-hydroxymethylcytidine-5'-diphosphate phosphotransferase | 2'-Deoxy-5-hydroxymethylcytidine-5'-diphosphate + ATP -> 2'-Deoxy-5-hydroxymethylcytidine-5'-triphosphate + ADP | cytosol | 2.7.4.6 | WP_002562584.1 | -
rxn01218_c0: 2'-Deoxycytidine 5'-monophosphate phosphohydrolase | H2O + dCMP -> Deoxycytidine + Phosphate | cytosol | 3.1.3.-, 3.1.3.5 | WP_044166381.1 or WP_002559118.1 or WP_195571902.1 or surE | -
rxn01800_c0: Deoxycytidine aminohydrolase | H2O + H+ + Deoxycytidine -> NH3 + Deoxyuridine | cytosol | 3.5.4.14, 3.5.4.5 | WP_195660802.1 | -
rxn01217_c0: dCMP aminohydrolase | H2O + H+ + dCMP -> dUMP + NH3 | cytosol | 3.5.4.12 | K8P02_RS01570 | -
rxn01465_c0: (S)-Dihydroorotate amidohydrolase | S-Dihydroorotate + H2O <-> N-Carbamoyl-L-aspartate + H+ | cytosol | 3.5.2.3 | WP_195660287.1 | -
rxn02762_c0: 2',3'-Cyclic CMP 3'-nucleotidohydrolase | 2',3'-Cyclic CMP + H2O -> 3'-CMP + H+ | cytosol | 3.1.4.16 | WP_195571902.1 | -
rxn00363_c0: Cytidine-5'-monophosphate phosphohydrolase | H2O + CMP -> Phosphate + Cytidine | cytosol | 3.1.3.5, 3.1.3.91 | WP_044166381.1 or WP_002559118.1 or WP_195571902.1 or surE | -
rxn00369_c0: GTP:cytidine 5'-phosphotransferase | GTP + Cytidine -> GDP + CMP + H+ | cytosol | 2.7.1.-, 2.7.1.48 | udk | -
rxn00365_c0: ATP:cytidine 5'-phosphotransferase | ATP + Cytidine -> ADP + CMP + H+ | cytosol | 2.7.1.-, 2.7.1.213, 2.7.1.48 | udk | -
rxn00368_c0: UTP:cytidine 5'-phosphotransferase | UTP + Cytidine -> UDP + CMP + H+ | cytosol | 2.7.1.48 | udk | -
rxn01368_c0: Cytidine aminohydrolase | H2O + H+ + Cytidine -> NH3 + Uridine | cytosol | 3.5.4.5 | WP_195660802.1 | -
rxn02522_c0: 2',3'-Cyclic UMP 3'-nucleotidohydrolase | 2',3'-Cyclic UMP + H2O -> 3'-UMP + H+ | cytosol | 3.1.4.16 | WP_195571902.1 | -
rxn00414_c0: hydrogen-carbonate:L-glutamine amido-ligase (ADP-forming, carbamate-phosphorylating) | H2O + 2 ATP + L-Glutamine + H2CO3 -> 2 ADP + Phosphate + L-Glutamate + 2 H+ + Carbamoylphosphate | cytosol | 6.3.5.5 | (WP_002562341.1 or WP_234129920.1) and WP_195661381.1 | -
rxn01018_c0: Carbamoyl-phosphate:L-aspartate carbamoyltransferase | L-Aspartate + Carbamoylphosphate -> Phosphate + H+ + N-Carbamoyl-L-aspartate | cytosol | 2.1.3.2 | pyrI or WP_007485559.1 | -
rxn01361_c0: (S)-dihydroorotate:NAD+ oxidoreductase | NAD + S-Dihydroorotate <-> NADH + H+ + Orotate | cytosol | 1.3.1.14, 1.3.3.2 | K8P02_RS07415 or K8P02_RS07420 | -
rxn01362_c0: Orotidine-5'-phosphate:diphosphate phospho-alpha-D-ribosyl-transferase | Orotate + PRPP -> PPi + H+ + Orotidylic acid | cytosol | 2.4.2.10 | pyrE | -
rxn00710_c0: orotidine-5'-phosphate carboxy-lyase (UMP-forming) | Orotidylic acid + H+ -> UMP + CO2 | cytosol | 4.1.1.23 | WP_195660860.1 | -
rxn00117_c0: ATP:UDP phosphotransferase | ATP + UDP <-> ADP + UTP | cytosol | 2.7.4.6 | WP_002562584.1 | -
rxn00463_c0: Uridine triphosphate pyrophosphohydrolase | H2O + UTP -> PPi + 2 H+ + UMP | cytosol | 3.6.1.19, 3.6.1.8 | WP_002559574.1 | -
rxn00412_c0: UTP:L-glutamine amido-ligase (ADP-forming) | H2O + ATP + L-Glutamine + UTP -> ADP + Phosphate + L-Glutamate + CTP + 2 H+ | cytosol | 6.3.4.2 | K8P02_RS06075 | -
rxn00410_c0: UTP:ammonia ligase(ADP-forming) | ATP + NH3 + UTP -> ADP + Phosphate + CTP + 2 H+ | cytosol | 6.3.4.2 | K8P02_RS06075 | -

Genes: WP_195349757.1, WP_195661017.1, cmk, WP_002562584.1, udk, K8P02_RS16840, WP_044166381.1, WP_002559118.1, WP_195571902.1, surE, K8P02_RS13355, WP_195660860.1, K8P02_RS01570, pyrE, WP_195660287.1, WP_002559574.1, K8P02_RS21735, WP_002558236.1, K8P02_RS06075, pyrI, WP_007485559.1, WP_002562341.1, WP_234129920.1, WP_195661381.1, K8P02_RS07415, K8P02_RS07420, WP_195660802.1, WP_002559227.1, K8P02_RS14170, K8P02_RS03080, WP_195661258.1, trxB, WP_122200905.1